Pathway: Cationic antimicrobial peptide (CAMP) resistance - Chlamydia trachomatis L1/224
KEGG pathway ctlx01503
Organism: Chlamydia trachomatis L1/224 (Prokaryotes > Bacteria > Chlamydiota > Chlamydia)
Projected from a reference pathway through KEGG orthologs, so not all of it need apply to this organism.
Class: Human Diseases > Drug resistance: antimicrobial

Interactions and regulation (reference wiring, genes placed by orthology)
- Key: -> activation, -| inhibition, => induced expression, =| repressed expression, --- binding, -+- dissociation, ..> indirect effect, -/- lost interaction, ... state change.
- L1224_00558 [lpxA] -> KDO2-lipid A

Genes
- L1224_00273: N-acetylmuramoyl-l-alanine amidase I [K01448; EC 3.5.1.28]
- L1224_00877: serine endoprotease [K04771; EC 3.4.21.107]
- L1224_00558: UDP-N-acetylglucosamine acyltransferase [K00677; EC 2.3.1.129]
